AGORA2 Streptococcus sobrinus NIDR 6715 7: Cholesterol metabolism
Organism: Streptococcus sobrinus NIDR 6715 7
3 reactions and 2 genes.

1. Dimethylallyltranstransferase (DMATT), EC 2.5.1.1
   Dimethylallyl diphosphate + Isopentenyl diphosphate => Geranyl diphosphate + Diphosphate  (cytosol)
   Genes: unknown genes and DLJ51_RS07320
   Rhea 22411; KEGG R01658; MetaNetX MNXR97512

2. Geranyltranstransferase (GRTT), EC 2.5.1.10
   Geranyl diphosphate + Isopentenyl diphosphate => Farnesyl diphosphate + Diphosphate  (cytosol)
   Genes: unknown genes and DLJ51_RS07320 and unknown gene
   Rhea 19364; KEGG R02003; MetaNetX MNXR99634

3. Farnesyltranstransferase (Trans, Trans, Cis-Geranylgeranyl Diphosphate-Generating) (FT), EC 2.5.1.-
   Farnesyl diphosphate + Isopentenyl diphosphate => Diphosphate + trans,trans,cis-Geranylgeranyl diphosphate  (cytosol)
   Genes: DLJ51_RS09745
   MetaNetX MNXR99666

Genes: DLJ51_RS07320, DLJ51_RS09745